Taurine and hypotaurine metabolism in Gordonia bronchialis DSM 43247
Subsystem of KBase model GCF_000024785.1, a genome-scale metabolic model of Gordonia bronchialis DSM 43247. It holds 3 reactions and 3 genes.
The model file names no subsystems; reactions are grouped by the subsystem or pathway that their identifiers have in BiGG, VMH, KEGG or MetaCyc, so a group may be only a fragment of its pathway.

reaction | equation | compartment | EC | gene rule | PMID
rxn00225_c0: ATP:acetate phosphotransferase | ATP + Acetate <=> ADP + Acetylphosphate | cytosol | 2.7.2.1, 2.7.2.15 | GBRO_RS21840 | -
rxn00173_c0: acetyl-CoA:phosphate acetyltransferase | Phosphate + Acetyl-CoA <=> CoA + Acetylphosphate | cytosol | 2.3.1.8 | GBRO_RS21845 | -
rxn03630_c0: Taurine, 2-oxoglutarate:O2 oxidoreductase (sulfite-forming) | O2 + 2-Oxoglutarate + Taurine => CO2 + Succinate + Sulfite + Aminoacetaldehyde | cytosol | 1.14.11.17 | GBRO_RS06755 | -